A KEGG organism pathway
Organism: Oryza sativa japonica (Japanese rice) (RAPDB) (Eukaryotes > Plants > Monocots > Grass family)
Derived from the reference map by orthology, which does not show that the pathway is active here.

[Reaction sequence 1]
(1) Pantothenate => D-4'-Phosphopantothenate. ATP + Pantothenate <=> ADP + D-4'-Phosphopantothenate (R03018, EC 2.7.1.33). Catalysed by type II pantothenate kinase: Os06g0207000.
(2) D-4'-Phosphopantothenate => (R)-4'-Phosphopantothenoyl-L-cysteine. ATP + D-4'-Phosphopantothenate + L-Cysteine <=> AMP + Diphosphate + (R)-4'-Phosphopantothenoyl-L-cysteine (R04230, EC 6.3.2.51). Catalysed by phosphopantothenate---cysteine ligase (ATP): Os02g0575200, Os08g0176100.
(3) (R)-4'-Phosphopantothenoyl-L-cysteine => Pantetheine 4'-phosphate. (R)-4'-Phosphopantothenoyl-L-cysteine <=> Pantetheine 4'-phosphate + CO2 (R03269, EC 4.1.1.36). Catalysed by phosphopantothenoylcysteine decarboxylase: Os06g0199500.
(4) Pantetheine 4'-phosphate <=> Dephospho-CoA. ATP + Pantetheine 4'-phosphate <=> Diphosphate + Dephospho-CoA (R03035, EC 2.7.7.3). Catalysed by pantetheine-phosphate adenylyltransferase: Os02g0134000, Os07g0179400.
(5) Dephospho-CoA => CoA. ATP + Dephospho-CoA <=> ADP + CoA (R00130, EC 2.7.1.24). Catalysed by dephospho-CoA kinase: Os01g0360600.

[Reaction sequence 2]
(1) Uracil <=> 5,6-Dihydrouracil. 5,6-Dihydrouracil + NADP+ <=> Uracil + NADPH + H+ (R00978, EC 1.3.1.2). Catalysed by dihydropyrimidine dehydrogenase (NADP+): Os02g0736400.
(2) 5,6-Dihydrouracil => 3-Ureidopropionate. 5,6-Dihydrouracil + H2O <=> 3-Ureidopropionate (R02269, EC 3.5.2.2). Catalysed by dihydropyrimidinase: Os01g0807900.
(3) 3-Ureidopropionate => beta-Alanine. 3-Ureidopropionate + H2O <=> beta-Alanine + CO2 + Ammonia (R00905, EC 3.5.1.6). Catalysed by beta-ureidopropionase: Os07g0485100.
(4) New starting compound: Thymine => (R)-5,6-Dihydrothymine. (R)-5,6-Dihydrothymine + NADP+ <=> Thymine + NADPH + H+ (R01415, EC 1.3.1.2). Catalysed by dihydropyrimidine dehydrogenase (NADP+): Os02g0736400.
(5) (R)-5,6-Dihydrothymine => (R)-3-Ureidoisobutyrate. (R)-5,6-Dihydrothymine + H2O <=> (R)-3-Ureidoisobutyrate (R03055, EC 3.5.2.2). Catalysed by dihydropyrimidinase: Os01g0807900.
(6) (R)-3-Ureidoisobutyrate => (R)-3-Amino-2-methylpropanoate. (R)-3-Ureidoisobutyrate + H2O <=> (R)-3-Amino-2-methylpropanoate + CO2 + Ammonia (R04666, EC 3.5.1.6). Catalysed by beta-ureidopropionase: Os07g0485100.

[Further reactions]
L-Valine <=> 3-Methyl-2-oxobutanoic acid. L-Valine + 2-Oxoglutarate <=> 3-Methyl-2-oxobutanoic acid + L-Glutamate (R01214, EC 2.6.1.42). Catalysed by branched-chain amino acid aminotransferase: Os03g0106400, Os03g0231600, Os04g0559400, Os05g0558400.
(R)-Pantoate + beta-Alanine => Pantothenate. ATP + (R)-Pantoate + beta-Alanine <=> AMP + Diphosphate + Pantothenate (R02473, EC 6.3.2.1). Catalysed by pantoate--beta-alanine ligase: (RAP-DB) Os03g0851800 (Os03g0851800).
Spermine => 3-Aminopropanal. Spermine + Oxygen + H2O <=> Spermidine + 3-Aminopropanal + Hydrogen peroxide (R09076, EC 1.5.3.17). Catalysed by polyamine oxidase: (RAP-DB) Os04g0623300 (Os04g0623300), (RAP-DB) Os04g0671200 (Os04g0671200), (RAP-DB) Os04g0671300 (Os04g0671300).
3-Aminopropanal => beta-Alanine. 3-Aminopropanal + NAD+ + H2O <=> beta-Alanine + NADH + H+ (R00904, EC 1.2.1.3). Catalysed by aldehyde dehydrogenase (NAD+): Os02g0646500, Os02g0647900, Os02g0730000, Os04g0540600, Os06g0270900, Os07g0688800, Os11g0186200.
Pantetheine 4'-phosphate <=> Dephospho-CoA. Dephospho-CoA + H2O <=> Pantetheine 4'-phosphate + AMP (R03036, EC 3.6.1.9). Catalysed by ectonucleotide pyrophosphatase/phosphodiesterase family member 1/3: Os01g0196600.
CoA + Apo-[acyl-carrier protein] => Acyl-carrier protein + Adenosine 3',5'-bisphosphate. CoA + Apo-[acyl-carrier protein] <=> Adenosine 3',5'-bisphosphate + Acyl-carrier protein (R01625, EC 2.7.8.-). Catalysed by 4'-phosphopantetheinyl transferase: Os08g0243100, Os11g0136500, Os12g0133400.
Pyruvate => (S)-2-Acetolactate. (S)-2-Acetolactate + CO2 <=> 2 Pyruvate (R00226, EC 2.2.1.6). Catalysed by acetolactate synthase I/II/III large subunit: Os02g0510200; acetolactate synthase I/III small subunit: Os02g0608600.
(S)-2-Acetolactate => (R)-2,3-Dihydroxy-3-methylbutanoate. (R)-2,3-Dihydroxy-3-methylbutanoate + NADP+ <=> (S)-2-Acetolactate + NADPH + H+ (R04439, EC 1.1.1.86). Catalysed by ketol-acid reductoisomerase: Os01g0652600, Os05g0573700.
(R)-2,3-Dihydroxy-3-methylbutanoate => 3-Methyl-2-oxobutanoic acid. (R)-2,3-Dihydroxy-3-methylbutanoate <=> 3-Methyl-2-oxobutanoic acid + H2O (R04441, EC 4.2.1.9). Catalysed by dihydroxy-acid dehydratase: Os08g0559600.
Pantetheine => Pantetheine 4'-phosphate. ATP + Pantetheine <=> ADP + Pantetheine 4'-phosphate (R02971, EC 2.7.1.33). Catalysed by type II pantothenate kinase: Os06g0207000.
N-((R)-Pantothenoyl)-L-cysteine => (R)-4'-Phosphopantothenoyl-L-cysteine. ATP + N-((R)-Pantothenoyl)-L-cysteine <=> ADP + (R)-4'-Phosphopantothenoyl-L-cysteine (R04391, EC 2.7.1.33). Catalysed by type II pantothenate kinase: Os06g0207000.

This pathway is Pantothenate and CoA biosynthesis - Oryza sativa japonica (Japanese rice) (RAPDB).
KEGG pathway dosa00770
Class: Metabolism > Metabolism of cofactors and vitamins

[Modules complete in this genome]
Valine/isoleucine biosynthesis, pyruvate => valine / 2-oxobutanoate => isoleucine (M00019)
Pyrimidine degradation, uracil => beta-alanine, thymine => 3-aminoisobutanoate (M00046)
Coenzyme A biosynthesis, pantothenate => CoA (M00120)
